One subsystem of 745368.0 (lanl/friendlyNets), a genome-scale metabolic model of Gemmiger formicilis: 3 reactions.
The model file names no subsystems; reactions are grouped by the subsystem or pathway that their identifiers have in BiGG, VMH, KEGG or MetaCyc, so a group may be only a fragment of its pathway.

1. RXN-8629, EC 1.8.1.4
   DIHYDROLIPOYL-GCVH + NAD -> PROTEIN-LIPOYLLYSINE + NADH + H+  (cytosol)

2. glycine:H-protein-lipoyllysine oxidoreductase (decarboxylating, acceptor-amino-methylating), EC 1.4.4.2
   Glycine + H+ + PROTEIN-LIPOYLLYSINE -> CO2 + AMINOMETHYLDIHYDROLIPOYL-GCVH  (cytosol)

3. [protein]-8-S-aminomethyldihydrolipoyllysine:tetrahydrofolate aminomethyltransferase (ammonia-forming), EC 2.1.2.10
   AMINOMETHYLDIHYDROLIPOYL-GCVH + Tetrahydrofolate -> NH3 + 5-10-Methylenetetrahydrofolate + DIHYDROLIPOYL-GCVH  (cytosol)

Subsystem: glycine biosynthesis II